One subsystem of lane122s000601_bin.7.o (franciscozorrilla/soil_auxo), a genome-scale metabolic model of an organism or community that the file does not name: 22 reactions and 16 genes.
The model file names no subsystems; reactions are grouped by the subsystem or pathway that their identifiers have in BiGG, VMH, KEGG or MetaCyc, so a group may be only a fragment of its pathway.

reaction | equation | compartment | EC | gene rule | PMID
ATP synthase (four protons for one ATP) (periplasm) | ADP [cytosol] + 4 H+ [periplasm] + Phosphate [cytosol] ⇌ ATP [cytosol] + H2O [cytosol] + 3 H+ [cytosol] | several | 3.6.3.14 | - | -
Calcium transport via ABC system | ATP [cytosol] + Calcium [extracellular space] + H2O [cytosol] → ADP [cytosol] + Calcium [cytosol] + H+ [cytosol] + Phosphate [cytosol] | several | 3.6.3.8 | k141_532502_flag_1_multi_2_0000_len_2212_1 | -
Glycerol-3-phosphate dehydrogenase (ubiquinone-8) | Glycerol 3-phosphate + Ubiquinone-8 → Dihydroxyacetone phosphate + Ubiquinol-8 | cytosol | - | k141_637992_flag_1_multi_3_0000_len_1674_1 or k141_637992_flag_1_multi_3_0000_len_1674_2 | -
Glucose dehydrogenase (ubiquinone-8 as acceptor) (periplasm) | D-Glucose [periplasm] + H2O [periplasm] + Ubiquinone-8 [cytosol] → D-Gluconate [periplasm] + H+ [periplasm] + Ubiquinol-8 [cytosol] | several | - | k141_571000_flag_1_multi_3_0000_len_2195_1 | -
Hydrogenase (ubiquinone-8: 2 protons) (periplasm) | Hydrogen [cytosol] + 2 H+ [cytosol] + Ubiquinone-8 [cytosol] → 2 H+ [periplasm] + Ubiquinol-8 [cytosol] | several | - | k141_219401_flag_1_multi_3_0000_len_2704_2 or k141_383805_flag_1_multi_1_9221_len_1798_2 | -
L-Lactate dehydrogenase (ubiquinone) | L-Lactate + Ubiquinone-8 → Pyruvate + Ubiquinol-8 | cytosol | 1.1.2.3 | k141_13197_flag_1_multi_2_7790_len_3969_2 and k141_13197_flag_1_multi_2_7790_len_3969_3 and k141_13197_flag_1_multi_2_7790_len_3969_4 | -
NADH dehydrogenase (ubiquinone-8 & 3 protons) (periplasm) | 4 H+ [cytosol] + Nicotinamide adenine dinucleotide - reduced [cytosol] + Ubiquinone-8 [cytosol] → 3 H+ [periplasm] + Nicotinamide adenine dinucleotide [cytosol] + Ubiquinol-8 [cytosol] | several | 1.6.5.3 | k141_19979_flag_1_multi_2_0000_len_2055_3 and k141_19979_flag_1_multi_2_0000_len_2055_4 | -
NADH dehydrogenase (ubiquinone-8 ) | H+ + Nicotinamide adenine dinucleotide - reduced + Ubiquinone-8 → Nicotinamide adenine dinucleotide + Ubiquinol-8 | cytosol | - | k141_541238_flag_1_multi_3_0000_len_5583_5 | -
Polyphosphate kinase | ATP + Diphosphate → ADP + Inorganic triphosphate | cytosol | - | - | -
Thioredoxin reductase (NADPH) | H+ + Nicotinamide adenine dinucleotide phosphate - reduced + Oxidized thioredoxin → Nicotinamide adenine dinucleotide phosphate + Reduced thioredoxin | cytosol | 1.6.4.5, 1.8.1.9 | k141_250410_flag_1_multi_2_0000_len_2225_4 or k141_363874_flag_1_multi_3_0000_len_2776_3 | -
Cytochrome oxidase bd (menaquinol-8: 2 protons) (periplasm) | 2 H+ [cytosol] + Menaquinol 8 [cytosol] + 0.5 O2 [cytosol] → H2O [cytosol] + 2 H+ [periplasm] + Menaquinone 8 [cytosol] | several | - | k141_443479_flag_1_multi_2_0000_len_1607_3 and k141_640395_flag_1_multi_3_0000_len_5232_5 | -
Glycerol-3-phosphate dehydrogenase (menaquinone-8) | Glycerol 3-phosphate + Menaquinone 8 → Dihydroxyacetone phosphate + Menaquinol 8 | cytosol | - | k141_637992_flag_1_multi_3_0000_len_1674_1 or k141_637992_flag_1_multi_3_0000_len_1674_2 | -
Hydrogenase (menaquinone8: 2 protons) (periplasm) | Hydrogen [cytosol] + 2 H+ [cytosol] + Menaquinone 8 [cytosol] → 2 H+ [periplasm] + Menaquinol 8 [cytosol] | several | - | k141_219401_flag_1_multi_3_0000_len_2704_2 | -
L-Lactate dehydrogenase (menaquinone) | L-Lactate + Menaquinone 8 → Menaquinol 8 + Pyruvate | cytosol | 1.1.2.3 | k141_13197_flag_1_multi_2_7790_len_3969_2 and k141_13197_flag_1_multi_2_7790_len_3969_3 and k141_13197_flag_1_multi_2_7790_len_3969_4 | -
NADH dehydrogenase (menaquinone-8 & 0 protons) | H+ + Menaquinone 8 + Nicotinamide adenine dinucleotide - reduced → Menaquinol 8 + Nicotinamide adenine dinucleotide | cytosol | - | k141_541238_flag_1_multi_3_0000_len_5583_5 | -
NADH dehydrogenase (menaquinone-8 & 3 protons) (periplasm) | 4 H+ [cytosol] + Menaquinone 8 [cytosol] + Nicotinamide adenine dinucleotide - reduced [cytosol] → 3 H+ [periplasm] + Menaquinol 8 [cytosol] + Nicotinamide adenine dinucleotide [cytosol] | several | 1.6.5.3 | k141_19979_flag_1_multi_2_0000_len_2055_3 and k141_19979_flag_1_multi_2_0000_len_2055_4 | -
Glycerol-3-phosphate dehydrogenase (demethylmenaquinone-8) | 2-Demethylmenaquinone 8 + Glycerol 3-phosphate → 2-Demethylmenaquinol 8 + Dihydroxyacetone phosphate | cytosol | 1.1.99.5 | k141_637992_flag_1_multi_3_0000_len_1674_1 or k141_637992_flag_1_multi_3_0000_len_1674_2 | -
Tetrathionate Dehydrogenase Demethylmenaquinol 8 periplasm | 2-Demethylmenaquinol 8 [cytosol] + Tetrathionate [periplasm] → 2-Demethylmenaquinone 8 [cytosol] + 2 H+ [periplasm] + 2 Thiosulfate [periplasm] | several | - | - | -
Hydrogenase (Demethylmenaquinone-8: 2 protons) (periplasm) | 2-Demethylmenaquinone 8 [cytosol] + Hydrogen [cytosol] + 2 H+ [cytosol] → 2-Demethylmenaquinol 8 [cytosol] + 2 H+ [periplasm] | several | 1.18.99.1 | k141_219401_flag_1_multi_3_0000_len_2704_2 | -
NADH dehydrogenase (demethylmenaquinone-8 & 3 protons) (periplasm) | 2-Demethylmenaquinone 8 [cytosol] + 4 H+ [cytosol] + Nicotinamide adenine dinucleotide - reduced [cytosol] → 2-Demethylmenaquinol 8 [cytosol] + 3 H+ [periplasm] + Nicotinamide adenine dinucleotide [cytosol] | several | 1.6.5.3 | k141_19979_flag_1_multi_2_0000_len_2055_3 and k141_19979_flag_1_multi_2_0000_len_2055_4 | -
NADH dehydrogenase (demethylmenaquinone-8 & 0 protons) | 2-Demethylmenaquinone 8 + H+ + Nicotinamide adenine dinucleotide - reduced → 2-Demethylmenaquinol 8 + Nicotinamide adenine dinucleotide | cytosol | - | k141_541238_flag_1_multi_3_0000_len_5583_5 | -
Thiosulfate Dehydrogenase ubiquinone 8  periplasm | 2 H+ [periplasm] + Ubiquinol-8 [cytosol] + Thiosulfate [periplasm] → Hydrogen sulfide [periplasm] + 2 H+ [cytosol] + Ubiquinone-8 [cytosol] + Sulfite [periplasm] | several | - | - | -

Genes: k141_532502_flag_1_multi_2_0000_len_2212_1, k141_443479_flag_1_multi_2_0000_len_1607_3, k141_640395_flag_1_multi_3_0000_len_5232_5, k141_637992_flag_1_multi_3_0000_len_1674_1, k141_637992_flag_1_multi_3_0000_len_1674_2, k141_571000_flag_1_multi_3_0000_len_2195_1, k141_219401_flag_1_multi_3_0000_len_2704_2, k141_383805_flag_1_multi_1_9221_len_1798_2, k141_13197_flag_1_multi_2_7790_len_3969_2, k141_13197_flag_1_multi_2_7790_len_3969_3, k141_13197_flag_1_multi_2_7790_len_3969_4, k141_541238_flag_1_multi_3_0000_len_5583_5, k141_19979_flag_1_multi_2_0000_len_2055_3, k141_19979_flag_1_multi_2_0000_len_2055_4, k141_250410_flag_1_multi_2_0000_len_2225_4, k141_363874_flag_1_multi_3_0000_len_2776_3

Subsystem: Oxidative Phosphorylation